Pentose and glucuronate interconversions - Saccharolobus islandicus L.D.8.5
KEGG pathway sii00040
Organism: Saccharolobus islandicus L.D.8.5 (Prokaryotes > Archaea > Thermoproteota > Saccharolobus)
Genes are placed on KEGG's reference pathway by orthology. The organism may not use every step.
Class: Metabolism > Carbohydrate metabolism

Reactions
- UDP-glucose <=> UDP-glucuronate. UDP-glucose + H2O + 2 NAD+ <=> UDP-glucuronate + 2 NADH + 2 H+ (R00286, EC 1.1.1.22). Catalysed by UDPglucose 6-dehydrogenase: LD85_1086.
- beta-D-Glucuronoside => D-Glucuronate. H2O + beta-D-Glucuronoside <=> D-Glucuronate + Alcohol (R01478, EC 3.2.1.31). Catalysed by beta-glucuronidase: LD85_2610.
- Xylitol <=> D-Xylulose. Xylitol + NAD+ <=> D-Xylulose + NADH + H+ (R01896, EC 1.1.1.14). Catalysed by L-iditol 2-dehydrogenase: LD85_2397, LD85_1004.
- D-Glucose 1-phosphate => UDP-glucose. UTP + D-Glucose 1-phosphate <=> Diphosphate + UDP-glucose (R00289, EC 2.7.7.9). Catalysed by UTP--glucose-1-phosphate uridylyltransferase: LD85_1085.
- 2-Dehydro-3-deoxy-D-xylonate => 2,5-Dioxopentanoate. 2-Dehydro-3-deoxy-D-xylonate <=> 2,5-Dioxopentanoate + H2O (R09186, EC 4.2.1.141). Catalysed by 2-dehydro-3-deoxy-D-arabinonate dehydratase: LD85_2519.
- 2,5-Dioxopentanoate => 2-Oxoglutarate. 2,5-Dioxopentanoate + NADP+ + H2O <=> 2-Oxoglutarate + NADPH + H+ (R00264, EC 1.2.1.26). Catalysed by 2,5-dioxopentanoate dehydrogenase: LD85_2520.

Compounds on the reference map, across all species
Pyruvate; 2-Oxoglutarate; UDP-glucose; D-Glucose 1-phosphate; Glycerone phosphate; Glycerol; UDP-glucuronate; D-Xylose; D-Glucuronate; D-Ribulose 5-phosphate; 2-Dehydro-3-deoxy-D-gluconate; D-Arabinose; D-Xylulose 5-phosphate; L-Arabinose; Glycolaldehyde; D-Ribulose; D-Xylulose; L-Xylulose; D-Galacturonate; Xylitol; 2,5-Dioxopentanoate; Pectate; Ribitol; D-Lyxose; D-Xylonate; L-Ribulose; D-Mannonate; L-Arabitol; D-Tagaturonate; 3-Dehydro-L-gulonate; Pectin; CDP-ribitol; L-Gulonate; D-Altronate; D-Fructuronate; D-Ribitol 5-phosphate; L-Ribulose 5-phosphate; L-Lyxose; D-Arabitol; D-Xylonolactone; Digalacturonate; L-Glyceraldehyde; D-Xylono-1,4-lactone; beta-D-Glucuronoside; L-Xylulose 5-phosphate; 2-Dehydro-3-deoxy-D-xylonate; 5-Dehydro-4-deoxy-D-glucuronate; (4S)-4,6-Dihydroxy-2,5-dioxohexanoate; (4R,5S)-4,5,6-Trihydroxy-2,3-dioxohexanoate; D-Glucuronate 1-phosphate; L-Xylonate; L-Lyxonate; 4-(4-Deoxy-alpha-D-gluc-4-enuronosyl)-D-galacturonate; L-Xylulose 1-phosphate; 3-Dehydro-L-gulonate 6-phosphate; L-Galactonate; 2-Dehydro-3-deoxy-L-galactonate; D-Ribulose 1-phosphate; 4-Deoxy-L-threo-hex-4-enopyranuronate

Related pathways
- Glycolysis / Gluconeogenesis; Citrate cycle (TCA cycle); Pentose phosphate pathway; Galactose metabolism; Ascorbate and aldarate metabolism; Starch and sucrose metabolism; Amino sugar and nucleotide sugar metabolism; Glycerolipid metabolism; Inositol phosphate metabolism; Riboflavin metabolism
